bin21.mdl (vicru93/Community-scale-metabolic-modelling-in-AD): Transport, Outer Membrane Porin
Organism: an organism or community that the file does not name
6 reactions and 3 genes.
The model file names no subsystems; reactions are grouped by the subsystem or pathway that their identifiers have in BiGG, VMH, KEGG or MetaCyc, so a group may be only a fragment of its pathway.

1. Potassium uptake, EC 1.A.1.-.-
   K+ [cytosol] -> K+ [extracellular space]
   Genes: bin21.fa_assembly.RAST.CDS.509

2. iron (II) transport via diffusion (extracellular to periplasm)
   Fe2+ [cytosol] <-> Fe2+ [extracellular space]
   Genes: bin21.fa_assembly.RAST.CDS.1515_mRNA and bin21.fa_assembly.RAST.CDS.1515

3. Ammonia transport via diffusion
   NH3 [extracellular space] <-> NH3 [cytosol]

4. h2s transport (periplasm)
   H2S [cytosol] <-> H2S [extracellular space]

5. sulfite transport via diffusion (extracellular to periplasm)
   Sulfite [cytosol] <-> Sulfite [extracellular space]

6. thiosulfate transport via diffusion (extracellular to periplasm)
   H2S2O3 [cytosol] <-> H2S2O3 [extracellular space]

Genes: bin21.fa_assembly.RAST.CDS.509, bin21.fa_assembly.RAST.CDS.1515_mRNA, bin21.fa_assembly.RAST.CDS.1515